Transport, periplasmatic in Acinetobacter baumannii OIFC189 (part 2 of 2)
Subsystem of AGORA2 Acinetobacter baumannii OIFC189, a genome-scale metabolic model of Acinetobacter baumannii OIFC189, version 2.01. It holds 310 reactions.

153. Glycylproline diffusion extracellular to periplasm (GLYPROtex)
   Glycylproline [extracellular space] <=> Glycylproline [periplasm]

154. Glycyl-L-proline transport via ABC system, periplasmatic (GLYPROabcpp)
   ATP [cytosol] + Glycylproline [periplasm] + Water [cytosol] => ADP [cytosol] + Glycylproline [cytosol] + proton [cytosol] + hydrogenphosphate [cytosol]

155. Glycyl-L-tyrosine diffusion extracellular to periplasm (GLYTYRtex)
   Glycyl-L-tyrosine [extracellular space] <=> Glycyl-L-tyrosine [periplasm]

156. Glycyl-L-tyrosine transport via ABC system, periplasmatic (GLYTYRabcpp)
   ATP [cytosol] + Glycyl-L-tyrosine [periplasm] + Water [cytosol] => ADP [cytosol] + Glycyl-L-tyrosine [cytosol] + proton [cytosol] + hydrogenphosphate [cytosol]

157. Glycine diffusion extracellular to periplasm (GLYtex)
   Glycine [extracellular space] <=> Glycine [periplasm]

158. Glycine Reversible Transport via Proton Symport, periplasmatic (GLYt2rpp)
   Glycine [periplasm] + proton [periplasm] <=> Glycine [cytosol] + proton [cytosol]

159. Water diffusion extracellular to periplasm (H2Otex)
   Water [extracellular space] <=> Water [periplasm]

160. H2O Transport via Diffusion, periplasmatic (H2Otpp)
   Water [periplasm] <=> Water [cytosol]

161. Malonate diffusion extracellular to periplasm (HC00319tex)
   Malonate [extracellular space] <=> Malonate [periplasm]

162. Transport of malonate [extraorganism-cytosol](secondary symport), periplasmatic (MALNtpp)
   Malonate [periplasm] + Sodium [periplasm] <=> Malonate [cytosol] + Sodium [cytosol]

163. Hexadecanoate (n-C16:0) diffusion extracellular to periplasm (HDCAtex)
   Hexadecanoate (n-C16:0) [extracellular space] <=> Hexadecanoate (n-C16:0) [periplasm]

164. Hexadecanoate transport via proton symport, periplasmatic (HDCAt2pp)
   proton [periplasm] + Hexadecanoate (n-C16:0) [periplasm] => proton [cytosol] + Hexadecanoate (n-C16:0) [cytosol]

165. hexanesulfonate diffusion extracellular to periplasm (HEXStex)
   hexanesulfonate [extracellular space] <=> hexanesulfonate [periplasm]

166. hexanesulfonate transport via ABC system, periplasmatic (HEXSabcpp)
   ATP [cytosol] + Water [cytosol] + hexanesulfonate [periplasm] => ADP [cytosol] + proton [cytosol] + hexanesulfonate [cytosol] + hydrogenphosphate [cytosol]

167. Mercury (Hg+2) ABC transporter, periplasmatic (HG2abcpp)
   ATP [cytosol] + Water [cytosol] + Hg2+ [cytosol] => ADP [cytosol] + proton [cytosol] + Hg2+ [periplasm] + hydrogenphosphate [cytosol]

168. Hg2+ diffusion extracellular to periplasm (HG2tex)
   Hg2+ [extracellular space] <=> Hg2+ [periplasm]

169. L-histidine diffusion extracellular to periplasm (HIS_Ltex)
   L-histidine [extracellular space] <=> L-histidine [periplasm]

170. Transport of L-Histidine by Y+ Transporter, periplasmatic (HISCAT1pp)
   L-histidine [cytosol] <=> L-histidine [periplasm]

171. L-histidine transport via ABC system, periplasmatic (HISabcpp), EC 3.6.3.21
   ATP [cytosol] + Water [cytosol] + L-histidine [periplasm] => ADP [cytosol] + proton [cytosol] + L-histidine [cytosol] + hydrogenphosphate [cytosol]

172. L histidine transport in via proton symport, periplasmatic (HISt2pp)
   proton [periplasm] + L-histidine [periplasm] => proton [cytosol] + L-histidine [cytosol]

173. Hypoxanthine diffusion extracellular to periplasm (HXANtex)
   Hypoxanthine [extracellular space] <=> Hypoxanthine [periplasm]

174. Hypoxanthine Transport, periplasmatic (HYXNtpp)
   Hypoxanthine [periplasm] <=> Hypoxanthine [cytosol]

175. proton diffusion extracellular to periplasm (Htex)
   proton [extracellular space] <=> proton [periplasm]

176. L-isoleucine diffusion extracellular to periplasm (ILE_Ltex)
   L-isoleucine [extracellular space] <=> L-isoleucine [periplasm]

177. L-isoleucine reversible transport via proton symport, periplasmatic (ILEt2rpp)
   proton [periplasm] + L-isoleucine [periplasm] <=> proton [cytosol] + L-isoleucine [cytosol]

178. Isethionic acid diffusion extracellular to periplasm (ISETACtex)
   Isethionic acid [extracellular space] <=> Isethionic acid [periplasm]

179. isethionate transport via ABC system, periplasmatic (ISETACabcpp)
   ATP [cytosol] + Water [cytosol] + Isethionic acid [periplasm] => ADP [cytosol] + proton [cytosol] + Isethionic acid [cytosol] + hydrogenphosphate [cytosol]

180. D-lactate diffusion extracellular to periplasm (LAC_Dtex)
   D-lactate [extracellular space] <=> D-lactate [periplasm]

181. D-Lactate Transport via Proton Symport, periplasmatic (D_LACt2pp)
   proton [periplasm] + D-lactate [periplasm] <=> proton [cytosol] + D-lactate [cytosol]

182. L-lactate diffusion extracellular to periplasm (LAC_Ltex)
   L-lactate [extracellular space] <=> L-lactate [periplasm]

183. L-Lactate Reversible Transport via Proton Symport, periplasmatic (L_LACt2rpp)
   proton [periplasm] + L-lactate [periplasm] <=> proton [cytosol] + L-lactate [cytosol]

184. L-cysteate(1-) diffusion extracellular to periplasm (LCYSTtex)
   L-cysteate(1-) [extracellular space] <=> L-cysteate(1-) [periplasm]

185. L-cysteate transport via ABC system, periplasmatic (LCYSTabcpp)
   L-cysteate(1-) [periplasm] + ATP [cytosol] + Water [cytosol] => L-cysteate(1-) [cytosol] + ADP [cytosol] + proton [cytosol] + hydrogenphosphate [cytosol]

186. L-leucine diffusion extracellular to periplasm (LEU_Ltex)
   L-leucine [extracellular space] <=> L-leucine [periplasm]

187. L-leucine reversible transport via proton symport, periplasmatic (LEUt2rpp)
   proton [periplasm] + L-leucine [periplasm] <=> proton [cytosol] + L-leucine [cytosol]

188. L-lysine diffusion extracellular to periplasm (LYS_Ltex)
   L-lysine [extracellular space] <=> L-lysine [periplasm]

189. L-lysine transport out via proton antiport (cytoplasm to extracellular), periplasmatic (LYSt3pp)
   proton [periplasm] + L-lysine [cytosol] => proton [cytosol] + L-lysine [periplasm]

190. Maltose diffusion extracellular to periplasm (MALTtex)
   Maltose [extracellular space] <=> Maltose [periplasm]

191. maltose transport via PEP:Pyr PTS, periplasmatic (MALTptspp)
   Maltose [periplasm] + Phosphoenolpyruvate [cytosol] => Maltose 6-phosphate [cytosol] + Pyruvate [cytosol]

192. (S)-malate(2-) diffusion extracellular to periplasm (MAL_Ltex)
   L-malate [extracellular space] <=> L-malate [periplasm]

193. Malate transport via proton symport (2 H), periplasmatic (MALt2_2pp)
   2 proton [periplasm] + L-malate [periplasm] => 2 proton [cytosol] + L-malate [cytosol]

194. L-malate reversible transport via proton symport, periplasmatic (MALt2rpp)
   proton [periplasm] + L-malate [periplasm] <=> proton [cytosol] + L-malate [cytosol]

195. D-Mannose diffusion extracellular to periplasm (MANtex)
   D-Mannose [extracellular space] <=> D-Mannose [periplasm]

196. D-mannose transport via PEP:Pyr PTS, periplasmatic (MANptspp)
   D-Mannose [periplasm] + Phosphoenolpyruvate [cytosol] => D-Mannose 6-phosphate [cytosol] + Pyruvate [cytosol]

197. methanol diffusion extracellular to periplasm (MEOHtex)
   methanol [extracellular space] <=> methanol [periplasm]

198. Methanol Diffusion, periplasmatic (MEOHt2pp)
   methanol [periplasm] <=> methanol [cytosol]

199. L-methionyl-L-alanine diffusion extracellular to periplasm (METALAtex)
   L-methionyl-L-alanine [extracellular space] <=> L-methionyl-L-alanine [periplasm]

200. L-methionyl-L-alanine transport via ABC system, periplasmatic (METALAabcpp)
   ATP [cytosol] + Water [cytosol] + L-methionyl-L-alanine [periplasm] => ADP [cytosol] + proton [cytosol] + L-methionyl-L-alanine [cytosol] + hydrogenphosphate [cytosol]

201. L-methionine-R-sulfoxide diffusion extracellular to periplasm (METSOX_R_Ltex)
   L-methionine-R-sulfoxide [extracellular space] <=> L-methionine-R-sulfoxide [periplasm]

202. L-methionine R-oxide transport via ABC system, periplasmatic (METSOX2abcpp)
   ATP [cytosol] + Water [cytosol] + L-methionine-R-sulfoxide [periplasm] => ADP [cytosol] + proton [cytosol] + L-methionine-R-sulfoxide [cytosol] + hydrogenphosphate [cytosol]

203. L-Methionine Sulfoxide diffusion extracellular to periplasm (METSOX_S_Ltex)
   L-Methionine Sulfoxide [extracellular space] <=> L-Methionine Sulfoxide [periplasm]

204. L-methionine S-oxide transport via ABC system, periplasmatic (METSOX1abcpp)
   ATP [cytosol] + Water [cytosol] + L-Methionine Sulfoxide [periplasm] => ADP [cytosol] + proton [cytosol] + L-Methionine Sulfoxide [cytosol] + hydrogenphosphate [cytosol]

205. D-Methionine diffusion extracellular to periplasm (MET_Dtex)
   D-Methionine [extracellular space] <=> D-Methionine [periplasm]

206. D-methionine transport via ABC system, periplasmatic (METDabcpp)
   ATP [cytosol] + Water [cytosol] + D-Methionine [periplasm] => ADP [cytosol] + proton [cytosol] + D-Methionine [cytosol] + hydrogenphosphate [cytosol]

207. L-methionine diffusion extracellular to periplasm (MET_Ltex)
   L-methionine [extracellular space] <=> L-methionine [periplasm]

208. L-methionine transport via ABC system, periplasmatic (METabcpp)
   ATP [cytosol] + Water [cytosol] + L-methionine [periplasm] => ADP [cytosol] + proton [cytosol] + L-methionine [cytosol] + hydrogenphosphate [cytosol]

209. magnesium diffusion extracellular to periplasm (MG2tex)
   magnesium [extracellular space] <=> magnesium [periplasm]

210. magnesium transport via ABC system, periplasmatic (MG2abcpp)
   ATP [cytosol] + Water [cytosol] + magnesium [periplasm] => ADP [cytosol] + proton [cytosol] + magnesium [cytosol] + hydrogenphosphate [cytosol]

211. magnesium transport in/out via permease (no H+), periplasmatic (MGt5pp)
   magnesium [cytosol] <=> magnesium [periplasm]

212. Menaquinone Secretion/ Uptake (Menaquinone 8), periplasmatic (MK8tpp)
   Menaquinone 8 [cytosol] <=> Menaquinone 8 [periplasm]

213. Menaquinone 8 diffusion extracellular to periplasm (MQN8tex)
   Menaquinone 8 [extracellular space] <=> Menaquinone 8 [periplasm]

214. Mn2+ diffusion extracellular to periplasm (MN2tex)
   Mn2+ [extracellular space] <=> Mn2+ [periplasm]

215. manganese transport in via proton symport, periplasmatic (MNt2pp)
   proton [periplasm] + Mn2+ [periplasm] => proton [cytosol] + Mn2+ [cytosol]

216. D-Mannitol diffusion extracellular to periplasm (MNLtex)
   D-Mannitol [extracellular space] <=> D-Mannitol [periplasm]

217. mannitol transport via PEP:Pyr PTS, periplasmatic (MNLptspp)
   D-Mannitol [periplasm] + Phosphoenolpyruvate [cytosol] => D-Mannitol 1-phosphate [cytosol] + Pyruvate [cytosol]

218. 3-(n-Morpholino)Propanesulfonic Acid diffusion extracellular to periplasm (MOPStex)
   3-(n-Morpholino)Propanesulfonic Acid [extracellular space] <=> 3-(n-Morpholino)Propanesulfonic Acid [periplasm]

219. MOPS transport via ABC system, periplasmatic (MOPSabcpp)
   ATP [cytosol] + Water [cytosol] + 3-(n-Morpholino)Propanesulfonic Acid [periplasm] => ADP [cytosol] + proton [cytosol] + 3-(n-Morpholino)Propanesulfonic Acid [cytosol] + hydrogenphosphate [cytosol]

220. methanesulfonate diffusion extracellular to periplasm (MSO3tex)
   methanesulfonate [extracellular space] <=> methanesulfonate [periplasm]

221. methanesulfonate transport via ABC system (periplasm), periplasmatic (MSO3abcpp)
   ATP [cytosol] + Water [cytosol] + methanesulfonate [periplasm] => ADP [cytosol] + proton [cytosol] + methanesulfonate [cytosol] + hydrogenphosphate [cytosol]

222. Sodium diffusion extracellular to periplasm (NA1tex)
   Sodium [extracellular space] <=> Sodium [periplasm]

223. Nicotinate diffusion extracellular to periplasm (NACtex)
   Nicotinate [extracellular space] <=> Nicotinate [periplasm]

224. Uptake of Nicotinic Acid , periplasmatic (NACUPpp)
   Nicotinate [periplasm] => Nicotinate [cytosol]

225. Nitrosochloramphenicol diffusion extracellular to periplasm (NCHLPHNCLtex)
   Nitrosochloramphenicol [extracellular space] <=> Nitrosochloramphenicol [periplasm]

226. Nitrosochloramphenicol transport, reversible, hypothetical reaction, periplasmatic (tNCAPpp)
   Nitrosochloramphenicol [periplasm] <=> Nitrosochloramphenicol [cytosol]

227. Transport of Ammonium ion, periplasmatic (NH4tbpp)
   Ammonium [periplasm] <=> Ammonium [cytosol]

228. Ammonium diffusion extracellular to periplasm (NH4tex)
   Ammonium [extracellular space] <=> Ammonium [periplasm]

229. NMN diffusion extracellular to periplasm (NMNtex)
   NMN [extracellular space] <=> NMN [periplasm]

230. NMN permease, periplasmatic (NMNPpp)
   NMN [periplasm] => NMN [cytosol]

231. Nitrite diffusion extracellular to periplasm (NO2tex)
   Nitrite [extracellular space] <=> Nitrite [periplasm]

232. Nitrate diffusion extracellular to periplasm (NO3tex)
   Nitrate [extracellular space] <=> Nitrate [periplasm]

233. nitrate transport via ABC system, periplasmatic (NO3abcpp), EC 3.6.3.26
   ATP [cytosol] + Water [cytosol] + Nitrate [periplasm] => ADP [cytosol] + proton [cytosol] + Nitrate [cytosol] + hydrogenphosphate [cytosol]

234. nitrate transport in via proton symport, periplasmatic (NO3t2pp)
   proton [periplasm] + Nitrate [periplasm] => proton [cytosol] + Nitrate [cytosol]

235. Nitrazepam, Benzalin, Neozepam diffusion extracellular to periplasm (NZPtex)
   Nitrazepam, Benzalin, Neozepam [extracellular space] <=> Nitrazepam, Benzalin, Neozepam [periplasm]

236. Nitrazepam transport, reversible, hypothetical reaction, periplasmatic (tNZPpp)
   Nitrazepam, Benzalin, Neozepam [periplasm] <=> Nitrazepam, Benzalin, Neozepam [cytosol]

237. O2 transport in via diffusion, periplasmatic (O2t5ipp)
   O2 [periplasm] => O2 [cytosol]

238. O2 diffusion extracellular to periplasm (O2tex)
   O2 [extracellular space] <=> O2 [periplasm]

239. octadecanoate (n-C18:0) diffusion extracellular to periplasm (OCDCAtex)
   octadecanoate (n-C18:0) [extracellular space] <=> octadecanoate (n-C18:0) [periplasm]

240. Octadecanoate transport via proton symport, periplasmatic (OCDCAt2pp)
   proton [periplasm] + octadecanoate (n-C18:0) [periplasm] => proton [cytosol] + octadecanoate (n-C18:0) [cytosol]

241. Oxalate secretion by diffusion, periplasmatic (OXAtepp)
   oxalate(2-) [cytosol] => oxalate(2-) [periplasm]

242. oxalate(2-) diffusion extracellular to periplasm (OXAtex)
   oxalate(2-) [extracellular space] <=> oxalate(2-) [periplasm]

243. phenylacetate diffusion extracellular to periplasm (PACtex)
   phenylacetate [extracellular space] <=> phenylacetate [periplasm]

244. phenylacetate transport in via proton symporter, periplasmatic (PACt2rpp)
   proton [periplasm] + phenylacetate [periplasm] <=> proton [cytosol] + phenylacetate [cytosol]

245. Lead diffusion extracellular to periplasm (PBtex)
   Lead [extracellular space] <=> Lead [periplasm]

246. Lead (Pb+2) ABC transporter, periplasmatic (PBtpp)
   ATP [cytosol] + Water [cytosol] + Lead [cytosol] => ADP [cytosol] + proton [cytosol] + Lead [periplasm] + hydrogenphosphate [cytosol]

247. Protoheme diffusion extracellular to periplasm (PHEMEtex)
   Protoheme [extracellular space] <=> Protoheme [periplasm]

248. Heme transport via ABC system, periplasmatic (HEMEtipp)
   ATP [cytosol] + Water [cytosol] + Protoheme [periplasm] => ADP [cytosol] + proton [cytosol] + Protoheme [cytosol] + hydrogenphosphate [cytosol]

249. L-phenylalanine diffusion extracellular to periplasm (PHE_Ltex)
   L-phenylalanine [extracellular space] <=> L-phenylalanine [periplasm]

250. L-phenylalanine transport via proton symport, periplasmatic (PHEt2pp)
   proton [periplasm] + L-phenylalanine [periplasm] => proton [cytosol] + L-phenylalanine [cytosol]

251. Transport of L-Phenylalanine  via Diffusion, periplasmatic (PHEtecpp)
   L-phenylalanine [periplasm] <=> L-phenylalanine [cytosol]

252. keto-phenylpyruvate diffusion extracellular to periplasm (PHPYRtex)
   keto-phenylpyruvate [extracellular space] <=> keto-phenylpyruvate [periplasm]

253. Phenylpyruvate transport in via proton symport reversible, periplasmatic (PHPYRt2rpp)
   proton [periplasm] + keto-phenylpyruvate [periplasm] <=> proton [cytosol] + keto-phenylpyruvate [cytosol]

254. Pimelate diffusion extracellular to periplasm (PIMEtex)
   Pimelate [extracellular space] <=> Pimelate [periplasm]

255. pimelate transport via diffusion, reversible, periplasmatic (PIMEtrpp)
   Pimelate [periplasm] <=> Pimelate [cytosol]

256. phosphate transport via ABC system, periplasmatic (PIabcpp)
   ATP [cytosol] + Water [cytosol] + hydrogenphosphate [periplasm] => ADP [cytosol] + proton [cytosol] + 2 hydrogenphosphate [cytosol]

257. PIt6b irreversible, periplasmatic (PIt6bipp)
   proton [periplasm] + hydrogenphosphate [periplasm] => proton [cytosol] + hydrogenphosphate [cytosol]

258. PIt7ir, periplasmatic (PIt7irpp)
   3 Sodium [periplasm] + hydrogenphosphate [periplasm] => 3 Sodium [cytosol] + hydrogenphosphate [cytosol]

259. hydrogenphosphate diffusion extracellular to periplasm (PItex)
   hydrogenphosphate [extracellular space] <=> hydrogenphosphate [periplasm]

260. (R)-Pantothenate diffusion extracellular to periplasm (PNTO_Rtex)
   (R)-Pantothenate [extracellular space] <=> (R)-Pantothenate [periplasm]

261. Pantothenate sodium symporter, periplasmatic (PNTOt4pp)
   Sodium [periplasm] + (R)-Pantothenate [periplasm] => Sodium [cytosol] + (R)-Pantothenate [cytosol]

262. Diphosphate export via proton symport, periplasmatic (PPIt2epp)
   proton [cytosol] + Diphosphate [cytosol] => proton [periplasm] + Diphosphate [periplasm]

263. Diphosphate diffusion extracellular to periplasm (PPItex)
   Diphosphate [extracellular space] <=> Diphosphate [periplasm]

264. L-proline diffusion extracellular to periplasm (PRO_Ltex)
   L-proline [extracellular space] <=> L-proline [periplasm]

265. Transport of Proline via Pat4, periplasmatic (PROPAT4tepp)
   L-proline [periplasm] <=> L-proline [cytosol]

266. L-proline transport via ABC system, periplasmatic (PROabcpp)
   ATP [cytosol] + Water [cytosol] + L-proline [periplasm] => ADP [cytosol] + proton [cytosol] + hydrogenphosphate [cytosol] + L-proline [cytosol]

267. L proline transport in via proton symport, periplasmatic (PROt2pp)
   proton [periplasm] + L-proline [periplasm] => proton [cytosol] + L-proline [cytosol]

268. Na+/Proline-L Symporter, periplasmatic (PROt4pp)
   Sodium [periplasm] + L-proline [periplasm] => Sodium [cytosol] + L-proline [cytosol]

269. Riboflavin diffusion extracellular to periplasm (RIBFLVtex)
   Riboflavin [extracellular space] <=> Riboflavin [periplasm]

270. riboflavin transport in via proton symport reversible, periplasmatic (RIBFLVt2rpp)
   proton [periplasm] + Riboflavin [periplasm] <=> proton [cytosol] + Riboflavin [cytosol]

271. Salicin diffusion extracellular to periplasm (SALCNtex)
   Salicin [extracellular space] <=> Salicin [periplasm]

272. salicin transport via PEP:Pyr PTS, periplasmatic (SALCptspp)
   Phosphoenolpyruvate [cytosol] + Salicin [periplasm] => Pyruvate [cytosol] + Salicin 6-phosphate [cytosol]

273. D-glucitol diffusion extracellular to periplasm (SBT_Dtex)
   D-glucitol [extracellular space] <=> D-glucitol [periplasm]

274. D sorbitol transport via PEPPyr PTS, periplasmatic (SBTptspp)
   Phosphoenolpyruvate [cytosol] + D-glucitol [periplasm] => Pyruvate [cytosol] + D-Sorbitol 6-phosphate [cytosol]

275. D-serine diffusion extracellular to periplasm (SER_Dtex)
   D-serine [extracellular space] <=> D-serine [periplasm]

276. d_Serine transport via proton symport, periplasmatic (DSERt2rpp)
   proton [periplasm] + D-serine [periplasm] <=> proton [cytosol] + D-serine [cytosol]

277. L-serine diffusion extracellular to periplasm (SER_Ltex)
   L-serine [extracellular space] <=> L-serine [periplasm]

278. L-serine reversible transport via proton symport, periplasmatic (SERt2rpp)
   proton [periplasm] + L-serine [periplasm] <=> proton [cytosol] + L-serine [cytosol]

279. sulfate diffusion extracellular to periplasm (SO4tex)
   sulfate [extracellular space] <=> sulfate [periplasm]

280. sulfate transport in via proton symport, periplasmatic (SO4t2pp)
   proton [periplasm] + sulfate [periplasm] <=> proton [cytosol] + sulfate [cytosol]

281. sulfate transport via ABC system, periplasmatic (SULabcpp), EC 3.6.3.25
   ATP [cytosol] + Water [cytosol] + sulfate [periplasm] => ADP [cytosol] + proton [cytosol] + hydrogenphosphate [cytosol] + sulfate [cytosol]

282. Spermidine diffusion extracellular to periplasm (SPMDtex)
   Spermidine [extracellular space] <=> Spermidine [periplasm]

283. spermidine transport via ABC system, periplasmatic (SPMDabcpp), EC 3.6.3.31
   ATP [cytosol] + Water [cytosol] + Spermidine [periplasm] => ADP [cytosol] + proton [cytosol] + hydrogenphosphate [cytosol] + Spermidine [cytosol]

284. Succinate diffusion extracellular to periplasm (SUCCtex)
   Succinate [extracellular space] <=> Succinate [periplasm]

285. succinate transport via proton symport (2 H), periplasmatic (SUCCt2_2pp)
   2 proton [periplasm] + Succinate [periplasm] => 2 proton [cytosol] + Succinate [cytosol]

286. Succinate transport via diffusion, periplasmatic (SUCCtpp)
   Succinate [cytosol] <=> Succinate [periplasm]

287. Sucrose diffusion extracellular to periplasm (SUCRtex)
   Sucrose [extracellular space] <=> Sucrose [periplasm]

288. sucrose transport via PEP:Pyr PTS, periplasmatic (SUCptspp)
   Phosphoenolpyruvate [cytosol] + Sucrose [periplasm] => Pyruvate [cytosol] + Sucrose 6-phosphate [cytosol]

289. sulfoacetate diffusion extracellular to periplasm (SULFACtex)
   sulfoacetate [extracellular space] <=> sulfoacetate [periplasm]

290. sulfoacetate transport via ABC system, periplasmatic (SULFACabcpp)
   ATP [cytosol] + Water [cytosol] + sulfoacetate [periplasm] => ADP [cytosol] + proton [cytosol] + hydrogenphosphate [cytosol] + sulfoacetate [cytosol]

291. Taurine diffusion extracellular to periplasm (TAURtex)
   Taurine [extracellular space] <=> Taurine [periplasm]

292. taurine transport via ABC system, periplasmatic (TAURabcpp), EC 3.6.3.36
   ATP [cytosol] + Water [cytosol] + Taurine [periplasm] => ADP [cytosol] + proton [cytosol] + hydrogenphosphate [cytosol] + Taurine [cytosol]

293. Thiamin diffusion extracellular to periplasm (THMtex)
   Thiamin [extracellular space] <=> Thiamin [periplasm]

294. Thiamine Transport in via Proton Antiport, periplasmatic (THMt3pp)
   proton [cytosol] + Thiamin [periplasm] <=> proton [periplasm] + Thiamin [cytosol]

295. Trehalose diffusion extracellular to periplasm (TREtex)
   Trehalose [extracellular space] <=> Trehalose [periplasm]

296. trehalose transport via PEP:Pyr PTS, periplasmatic (TREptspp), EC 2.7.1.69
   Phosphoenolpyruvate [cytosol] + Trehalose [periplasm] => Pyruvate [cytosol] + alpha,alpha-Trehalose 6-phosphate [cytosol]

297. L-tryptophan diffusion extracellular to periplasm (TRP_Ltex)
   L-tryptophan [extracellular space] <=> L-tryptophan [periplasm]

298. L-tryptophan reversible transport via proton symport, periplasmatic (TRPt2rpp)
   proton [periplasm] + L-tryptophan [periplasm] <=> proton [cytosol] + L-tryptophan [cytosol]

299. thiosulfate(2-) diffusion extracellular to periplasm (TSULtex)
   thiosulfate(2-) [extracellular space] <=> thiosulfate(2-) [periplasm]

300. thiosulfate transport via ABC system, periplasmatic (TSULabcpp), EC 3.6.3.25
   ATP [cytosol] + Water [cytosol] + thiosulfate(2-) [periplasm] => ADP [cytosol] + proton [cytosol] + hydrogenphosphate [cytosol] + thiosulfate(2-) [cytosol]

301. tetradecanoate (n-C14:0) diffusion extracellular to periplasm (TTDCAtex)
   tetradecanoate (n-C14:0) [extracellular space] <=> tetradecanoate (n-C14:0) [periplasm]

302. Tetradecanoate transport via proton symport, periplasmatic (TTDCAt2pp)
   proton [periplasm] + tetradecanoate (n-C14:0) [periplasm] => proton [cytosol] + tetradecanoate (n-C14:0) [cytosol]

303. L-tyrosine diffusion extracellular to periplasm (TYR_Ltex)
   L-tyrosine [extracellular space] <=> L-tyrosine [periplasm]

304. L-tyrosine reversible transport via proton symport, periplasmatic (TYRt2rpp)
   proton [periplasm] + L-tyrosine [periplasm] <=> proton [cytosol] + L-tyrosine [cytosol]

305. uracil diffusion extracellular to periplasm (URAtex)
   uracil [extracellular space] <=> uracil [periplasm]

306. uracil transport in via proton symport, periplasmatic (URAt2pp)
   proton [periplasm] + uracil [periplasm] => proton [cytosol] + uracil [cytosol]

307. L-valine diffusion extracellular to periplasm (VAL_Ltex)
   L-valine [extracellular space] <=> L-valine [periplasm]

308. L-valine reversible transport via proton symport, periplasmatic (VALt2rpp)
   proton [periplasm] + L-valine [periplasm] <=> proton [cytosol] + L-valine [cytosol]

309. Xanthine diffusion extracellular to periplasm (XANtex)
   Xanthine [extracellular space] <=> Xanthine [periplasm]

310. xanthine transport in via proton symport, periplasmatic (XANt2pp)
   proton [periplasm] + Xanthine [periplasm] => proton [cytosol] + Xanthine [cytosol]